Nicotinate and nicotinamide metabolism in [Eubacterium] sp. CAG:581 (metagenomic species pangenome msp_0529)
Subsystem of Gut microbiome atlas model msp_0529, a genome-scale metabolic model of [Eubacterium] sp. CAG:581 (metagenomic species pangenome msp_0529). It holds 20 reactions.
The model file names no subsystems; reactions are grouped by the subsystem or pathway that their identifiers have in BiGG, VMH, KEGG or MetaCyc, so a group may be only a fragment of its pathway.

reaction | equation | compartment | EC | gene rule | PMID
NAD+ phosphohydrolase | H2O + NAD → AMP + Nicotinamide ribonucleotide | cytosol | 3.6.1.22, 3.6.1.9 | - | -
ATP:nicotinamide-nucleotide adenylyltransferase | ATP + Nicotinamide ribonucleotide ⇌ NAD + PPi | cytosol | 2.7.7.1, 2.7.7.18 | - | -
Nicotinamide-D-ribonucleotide amidohydrolase | H2O + Nicotinamide ribonucleotide → NH3 + Nicotinate ribonucleotide | cytosol | 3.5.1.42 | - | -
Nicotinate D-ribonucleotide:pyrophosphate phosphoribosyltransferase | PPi + Nicotinate ribonucleotide ⇌ H+ + PRPP + Niacin | cytosol | 2.4.2.11 | - | -
Nicotinate-nucleotide:pyrophosphate phosphoribosyltransferase | CO2 + PPi + Nicotinate ribonucleotide ⇌ 2 H+ + PRPP + Quinolinate | cytosol | 2.4.2.19 | - | -
Nicotinate D-ribonucleoside:orthophosphate ribosyltransferase | Phosphate + Nicotinate D-ribonucleoside ⇌ Niacin + Ribose 1-phosphate | cytosol | 2.4.2.1 | - | -
N-Ribosylnicotinamide:orthophosphate ribosyltransferase | Phosphate + N-Ribosylnicotinamide ⇌ Nicotinamide + Ribose 1-phosphate | cytosol | 2.4.2.1 | - | -
Nicotinamide amidohydrolase | H2O + Nicotinamide → NH3 + Niacin | cytosol | 3.5.1.19 | - | -
ATP:nicotinamide-nucleotide adenylyltransferase | ATP + Nicotinate ribonucleotide ⇌ PPi + Deamido-NAD | cytosol | 2.7.7.1, 2.7.7.18 | - | -
Deamino-NAD+:ammonia ligase (AMP-forming) | ATP + NH3 + Deamido-NAD → NAD + PPi + AMP | cytosol | 6.3.1.5 | - | -
Deamido-NAD+:L-glutamine amido-ligase (AMP-forming) | H2O + ATP + L-Glutamine + Deamido-NAD → NAD + PPi + AMP + L-Glutamate | cytosol | 6.3.5.1 | - | -
Deamino-NAD+ nucleotidohydrolase | H2O + Deamido-NAD → AMP + Nicotinate ribonucleotide | cytosol | 3.6.1.9, 3.6.1.22 | - | -
Nicotinate D-ribonucleotide phosphohydrolase | H2O + Nicotinate ribonucleotide → Phosphate + H+ + Nicotinate D-ribonucleoside | cytosol | 3.1.3.5 | - | -
Nicotinamide ribonucleotide phosphohydrolase | H2O + Nicotinamide ribonucleotide → Phosphate + H+ + N-Ribosylnicotinamide | cytosol | 3.1.3.5 | - | -
N-Ribosylnicotinamide ribohydrolase | H2O + N-Ribosylnicotinamide → H+ + D-Ribose + Nicotinamide | cytosol | 3.2.2.1 | - | -
ATP:NAD+ 2'-phosphotransferase | ATP + NAD → NADP + ADP | cytosol | 2.7.1.23 | - | -
L-aspartate oxidase | O2 + L-Aspartate → H2O2 + H+ + Iminoaspartate | cytosol | 1.4.3.16 | - | -
quinolinate synthase | Glycerone-phosphate + Iminoaspartate → 2 H2O + Phosphate + H+ + Quinolinate | cytosol | 2.5.1.72 | - | -
nicotinate:NADP+ 6-oxidoreductase (hydroxylating) | NADPH + H+ + 6-Hydroxynicotinate → H2O + NADP + Niacin | cytosol | 1.17.1.5 | - | -
Pyrazinamidase | H2O + Maleamate → NH3 + Maleate | cytosol | 3.5.1.- | - | -